# 2-Acyl-sn-glycero-3-phosphoethanolamine (N-C14:0) metabolism (SMP0700631)

Organism: Cloacibacillus evryensis
Category: Metabolite Pathway / Metabolic
Propagated by homology from SMP0653515

## Description
The metabolism of 1-Acyl-sn-glycero-3-phosphoethanolamine compounds represents a tightly coordinated sequence of biosynthetic and degradative processes that connect lipid metabolism with central carbon pathways such as glycolysis. The pathway typically begins with the formation of glycerol 3-phosphate, generated through the NADPH-dependent reduction of dihydroxyacetone phosphate (DHAP) by glycerol-3-phosphate dehydrogenase, linking the lipid pathway to glycolytic intermediates. This glycerol 3-phosphate then serves as a foundational scaffold for phospholipid biosynthesis. In the first acylation step, glycerol-3-phosphate acyltransferase transfers an acyl group from a corresponding acyl-CoA (such as lauroyl-, myristoyl-, or palmitoyl-CoA) to the sn-1 position, producing a lysophosphatidic acid (LysoPA) species. A second acyl chain, typically unsaturated, is added at the sn-2 position by 1-acylglycerol-3-phosphate O-acyltransferase, forming a fully acylated phosphatidic acid (PA). This PA is then activated by CDP-diglyceride synthetase using cytidine triphosphate (CTP) to yield CDP-diacylglycerol (CDP-DG), a key intermediate in the biosynthesis of phospholipids. Through the action of phosphatidylserine synthase, L-serine is incorporated to form phosphatidylserine (PS), which is subsequently decarboxylated by phosphatidylserine decarboxylase to produce phosphatidylethanolamine (PE). This PE can then undergo N-acylation of its ethanolamine headgroup, catalyzed by phospholipase A1, which transfers an additional acyl group (often saturated) from an acyl-CoA to form 1-Acyl-sn-glycero-3-phosphoethanolamine (N-acyl-PE). At this point, the N-acyl-PE molecule may function as a membrane-associated signaling or structural lipid. However, it can also be routed back into central metabolism. Glycerophosphoryl diester phosphodiesterase hydrolyzes the compound to yield 1-acyl-sn-glycerol 3-phosphate, ethanolamine, and a proton. The liberated ethanolamine is further catabolized by ethanolamine ammonia-lyase, which converts it into acetaldehyde and ammonia. Acetaldehyde is then oxidized by acetaldehyde dehydrogenase in the presence of NAD⁺ and Coenzyme A to form acetyl-CoA, a core metabolic intermediate that feeds directly into the TCA cycle or glycolysis via the acetyl-CoA.